One subsystem of Ligilactobacillus_salivarius_MAG_01__testmultiplegenomes.RAST.fbamodel (TheMEMOLab/SalmonMicrobialGenomeAtlas_SMGA), a genome-scale metabolic model of Ligilactobacillus salivarius: 50 reactions and 40 genes.
The model file names no subsystems; reactions are grouped by the subsystem or pathway that their identifiers have in BiGG, VMH, KEGG or MetaCyc, so a group may be only a fragment of its pathway.

reaction | equation | compartment | EC | gene rule | PMID
ATP:AMP phosphotransferase | ATP + AMP + H+ <=> 2 ADP | cytosol_0 | 2.7.4.3 | Ligilactobacillus_salivarius_MAG_01__testmultiplegenomes.RAST.CDS.1788 | -
XTP pyrophosphohydrolase | H2O + XTP => PPi + 2 H+ + XMP | cytosol_0 | 3.6.1.-, 3.6.1.19, 3.6.1.66 | Ligilactobacillus_salivarius_MAG_01__testmultiplegenomes.RAST.CDS.1069 | -
Xanthosine 5'-phosphate phosphohydrolase | H2O + XMP => Phosphate + Xanthosine | cytosol_0 | 3.1.3.5 | Ligilactobacillus_salivarius_MAG_01__testmultiplegenomes.RAST.CDS.439 | -
Xanthosine ribohydrolase | H2O + Xanthosine <=> D-Ribose + XAN | cytosol_0 | 3.2.2.1, 3.2.2.8 | Ligilactobacillus_salivarius_MAG_01__testmultiplegenomes.RAST.CDS.1700 | -
Inosine ribohydrolase | H2O + Inosine <=> D-Ribose + HYXN | cytosol_0 | 3.2.2.1, 3.2.2.2, 3.2.2.8 | Ligilactobacillus_salivarius_MAG_01__testmultiplegenomes.RAST.CDS.1700 | -
Guanosine ribohydrolase | H2O + Guanosine <=> D-Ribose + Guanine | cytosol_0 | 3.2.2.1, 3.2.2.8 | Ligilactobacillus_salivarius_MAG_01__testmultiplegenomes.RAST.CDS.1700 | -
GMP diphosphate 5 phospho alpha D ribosyltransferase | PRPP + Guanine => PPi + H+ + GMP | cytosol_0 | 2.4.2.22, 2.4.2.7, 2.4.2.8 | Ligilactobacillus_salivarius_MAG_01__testmultiplegenomes.RAST.CDS.874 | -
inosine 5 phosphate NADP plus oxidoreductase aminating | NADPH + 2 H+ + GMP => NADP + NH3 + IMP | cytosol_0 | 1.6.6.8, 1.7.1.7 | Ligilactobacillus_salivarius_MAG_01__testmultiplegenomes.RAST.CDS.854 or Ligilactobacillus_salivarius_MAG_01__testmultiplegenomes.RAST.CDS.941 | -
IMP:L-aspartate ligase (GDP-forming) | GTP + L-Aspartate + IMP => Phosphate + GDP + 2 H+ + Adenylosuccinate | cytosol_0 | 6.3.4.4 | Ligilactobacillus_salivarius_MAG_01__testmultiplegenomes.RAST.CDS.828 or Ligilactobacillus_salivarius_MAG_01__testmultiplegenomes.RAST.CDS.853 | -
N6 1 2 dicarboxyethylAMP AMP lyase fumarate forming | Adenylosuccinate <=> AMP + Fumarate | cytosol_0 | 4.3.2.2 | (Ligilactobacillus_salivarius_MAG_01__testmultiplegenomes.RAST.CDS.852 or Ligilactobacillus_salivarius_MAG_01__testmultiplegenomes.RAST.CDS.799) or (Ligilactobacillus_salivarius_MAG_01__testmultiplegenomes.RAST.CDS.799 or Ligilactobacillus_salivarius_MAG_01__testmultiplegenomes.RAST.CDS.852) | -
1 5 Phosphoribosyl 5 amino 4 N succinocarboxamide imidazole AMP lyase | SAICAR <=> H+ + Fumarate + AICAR | cytosol_0 | 4.3.2.2 | Ligilactobacillus_salivarius_MAG_01__testmultiplegenomes.RAST.CDS.799 or Ligilactobacillus_salivarius_MAG_01__testmultiplegenomes.RAST.CDS.852 | -
1 5 Phosphoribosyl 5 amino 4 imidazolecarboxamide pyrophosphate phosphoribosyltransferase | PPi + H+ + AICAR <=> PRPP + 5-Amino-4-imidazolecarboxyamide | cytosol_0 | 2.4.2.7 | Ligilactobacillus_salivarius_MAG_01__testmultiplegenomes.RAST.CDS.1037 | -
IMP diphosphate phospho D ribosyltransferase | PRPP + HYXN => PPi + H+ + IMP | cytosol_0 | 2.4.2.8 | Ligilactobacillus_salivarius_MAG_01__testmultiplegenomes.RAST.CDS.874 | -
Inosine 5'-monophosphate phosphohydrolase | H2O + IMP => Phosphate + Inosine | cytosol_0 | 3.1.3.5, 3.1.3.99 | Ligilactobacillus_salivarius_MAG_01__testmultiplegenomes.RAST.CDS.439 | -
IMP 1,2-hydrolase (decyclizing) | H2O + IMP <=> FAICAR | cytosol_0 | 2.1.2.3, 3.5.4.10 | Ligilactobacillus_salivarius_MAG_01__testmultiplegenomes.RAST.CDS.267 | -
10 Formyltetrahydrofolate 5 phosphoribosyl 5 amino 4 imidazolecarboxamide formyltransferase | 10-Formyltetrahydrofolate + AICAR <=> Tetrahydrofolate + FAICAR | cytosol_0 | 2.1.2.3 | Ligilactobacillus_salivarius_MAG_01__testmultiplegenomes.RAST.CDS.267 | -
10 Formyltetrahydrofolate 5 phosphoribosylglycinamide formyltransferase | 10-Formyltetrahydrofolate + GAR <=> H+ + Tetrahydrofolate + N-Formyl-GAR | cytosol_0 | 2.1.2.2 | Ligilactobacillus_salivarius_MAG_01__testmultiplegenomes.RAST.CDS.268 | -
5 Phosphoribosylformylglycinamide L glutamine amido ligase ADP forming | H2O + ATP + L-Glutamine + N-Formyl-GAR => ADP + Phosphate + L-Glutamate + H+ + 5'-Phosphoribosylformylglycinamidine | cytosol_0 | 6.3.5.3 | Ligilactobacillus_salivarius_MAG_01__testmultiplegenomes.RAST.CDS.272 and Ligilactobacillus_salivarius_MAG_01__testmultiplegenomes.RAST.CDS.273 and Ligilactobacillus_salivarius_MAG_01__testmultiplegenomes.RAST.CDS.271 | -
2 Formamido N1 5 phosphoribosylacetamidine cyclo ligase ADP forming | ATP + 5'-Phosphoribosylformylglycinamidine => ADP + Phosphate + H+ + AIR | cytosol_0 | 6.3.3.1 | Ligilactobacillus_salivarius_MAG_01__testmultiplegenomes.RAST.CDS.269 | -
5 amino 1 5 phospho D ribosylimidazole carbon dioxide ligase ADP forming | ATP + H2CO3 + AIR => ADP + Phosphate + H+ + 5-phosphoribosyl-5-carboxyaminoimidazole | cytosol_0 | 6.3.4.18 | Ligilactobacillus_salivarius_MAG_01__testmultiplegenomes.RAST.CDS.798 | -
5-carboxyamino-1-(5-phospho-D-ribosyl)imidazole carboxymutase | 5-phosphoribosyl-5-carboxyaminoimidazole <=> 5'-Phosphoribosyl-4-carboxy-5-aminoimidazole | cytosol_0 | 5.4.99.18 | Ligilactobacillus_salivarius_MAG_01__testmultiplegenomes.RAST.CDS.797 | -
1 5 Phosphoribosyl 5 amino 4 carboxyimidazole L aspartate ligase ADP forming | ATP + L-Aspartate + 5'-Phosphoribosyl-4-carboxy-5-aminoimidazole => ADP + Phosphate + H+ + SAICAR | cytosol_0 | 6.3.2.6 | Ligilactobacillus_salivarius_MAG_01__testmultiplegenomes.RAST.CDS.274 | -
IMP:NAD+ oxidoreductase | H2O + NAD + IMP <=> NADH + H+ + XMP | cytosol_0 | 1.1.1.205 | Ligilactobacillus_salivarius_MAG_01__testmultiplegenomes.RAST.CDS.1826 | -
AMP diphosphate phospho D ribosyltransferase | PRPP + Adenine => PPi + AMP + H+ | cytosol_0 | 2.4.2.7, 2.4.2.8 | Ligilactobacillus_salivarius_MAG_01__testmultiplegenomes.RAST.CDS.1037 | -
5 phosphoribosylamine diphosphate phospho alpha D ribosyltransferase glutamate amidating | H2O + L-Glutamine + PRPP => PPi + L-Glutamate + H+ + 5-Phosphoribosylamine | cytosol_0 | 2.4.2.14 | Ligilactobacillus_salivarius_MAG_01__testmultiplegenomes.RAST.CDS.270 | -
5-Phospho-D-ribosylamine:glycine ligase (ADP-forming) | ATP + Glycine + 5-Phosphoribosylamine => ADP + Phosphate + H+ + GAR | cytosol_0 | 6.3.4.13 | Ligilactobacillus_salivarius_MAG_01__testmultiplegenomes.RAST.CDS.266 | -
XMP:pyrophosphate phosphoribosyltransferase | PRPP + XAN => PPi + H+ + XMP | cytosol_0 | 2.4.2.22, 2.4.2.8 | Ligilactobacillus_salivarius_MAG_01__testmultiplegenomes.RAST.CDS.1688 | -
Guanosine 5'-monophosphate phosphohydrolase | H2O + GMP => Phosphate + Guanosine | cytosol_0 | 3.1.3.5 | Ligilactobacillus_salivarius_MAG_01__testmultiplegenomes.RAST.CDS.439 | -
ATP GMP phosphotransferase | ATP + H+ + GMP <=> ADP + GDP | cytosol_0 | 2.7.4.8 | Ligilactobacillus_salivarius_MAG_01__testmultiplegenomes.RAST.CDS.1477 | -
guanosine 3 5 bisdiphosphate 3 diphosphohydrolase | H2O + Guanosine 3',5'-bis(diphosphate) => PPi + GDP | cytosol_0 | 3.1.7.2 | Ligilactobacillus_salivarius_MAG_01__testmultiplegenomes.RAST.CDS.562 or Ligilactobacillus_salivarius_MAG_01__testmultiplegenomes.RAST.CDS.1696 | -
Inosine 5'-triphosphate pyrophosphohydrolase | H2O + ITP => PPi + 2 H+ + IMP | cytosol_0 | 3.6.1.-, 3.6.1.19, 3.6.1.8 | Ligilactobacillus_salivarius_MAG_01__testmultiplegenomes.RAST.CDS.1069 | -
Adenine aminohydrolase | H2O + H+ + Adenine => NH3 + HYXN | cytosol_0 | 3.5.4.2 | Ligilactobacillus_salivarius_MAG_01__testmultiplegenomes.RAST.CDS.239 | -
2 Deoxyguanosine 5 triphosphate oxydized thioredoxin 2 oxidoreductase | GTP + trdrd => H2O + dGTP + trdox | cytosol_0 | 1.17.4.2 | Ligilactobacillus_salivarius_MAG_01__testmultiplegenomes.RAST.CDS.142 | -
dGTP pyruvate 2 O phosphotransferase | Pyruvate + dGTP <=> Phosphoenolpyruvate + H+ + dGDP | cytosol_0 | 2.7.1.40 | Ligilactobacillus_salivarius_MAG_01__testmultiplegenomes.RAST.CDS.1723 | -
dATP pyruvate 2 O phosphotransferase | Pyruvate + dATP <=> Phosphoenolpyruvate + H+ + dADP | cytosol_0 | 2.7.1.40 | Ligilactobacillus_salivarius_MAG_01__testmultiplegenomes.RAST.CDS.1723 | -
ATP dAMP phosphotransferase | ATP + H+ + dAMP <=> ADP + dADP | cytosol_0 | 2.7.4.11, 2.7.4.3 | Ligilactobacillus_salivarius_MAG_01__testmultiplegenomes.RAST.CDS.1788 | -
ATP:(d)GMP phosphotransferase | ATP + H+ + dGMP <=> ADP + dGDP | cytosol_0 | 2.7.4.12, 2.7.4.8 | Ligilactobacillus_salivarius_MAG_01__testmultiplegenomes.RAST.CDS.1477 | -
rxn04457 | 5-Hydroxy-2-oxo-4-ureido-2,5-dihydro-1H-imidazole-5-carboxylate => CO2 + (R)-Allantoin | cytosol_0 | - | unknown gene | -
ADPribose ribophosphohydrolase | H2O + ADPribose => AMP + 2 H+ + ribose-5-phosphate | cytosol_0 | 3.6.1.-, 3.6.1.13, 3.6.1.21 | Ligilactobacillus_salivarius_MAG_01__testmultiplegenomes.RAST.CDS.521 | -
2 Deoxyadenosine 5 diphosphate oxidized thioredoxin 2 oxidoreductase | ADP + trdrd => H2O + dADP + trdox | cytosol_0 | 1.17.4.1 | Ligilactobacillus_salivarius_MAG_01__testmultiplegenomes.RAST.CDS.1124 and Ligilactobacillus_salivarius_MAG_01__testmultiplegenomes.RAST.CDS.1125 and Ligilactobacillus_salivarius_MAG_01__testmultiplegenomes.RAST.CDS.1126 | -
GTP pyruvate 2 O phosphotransferase | Pyruvate + GTP => GDP + Phosphoenolpyruvate + H+ | cytosol_0 | 2.7.1.40 | Ligilactobacillus_salivarius_MAG_01__testmultiplegenomes.RAST.CDS.1723 | -
ATP GTP 3 diphosphotransferase | ATP + GTP => AMP + 2 H+ + Guanosine 5'-triphosphate,3'-diphosphate | cytosol_0 | 2.7.6.5 | (Ligilactobacillus_salivarius_MAG_01__testmultiplegenomes.RAST.CDS.1696 or Ligilactobacillus_salivarius_MAG_01__testmultiplegenomes.RAST.CDS.562) or Ligilactobacillus_salivarius_MAG_01__testmultiplegenomes.RAST.CDS.1692 | -
GTP phosphohydrolase (vesicle-releasing) | H2O + GTP => Phosphate + GDP + H+ | cytosol_0 | 3.6.1.15, 3.6.1.5, 3.6.5.1 | Ligilactobacillus_salivarius_MAG_01__testmultiplegenomes.RAST.CDS.1485 | -
2 Deoxyguanosine 5 diphosphate oxidized thioredoxin 2 oxidoreductase | GDP + trdrd => H2O + dGDP + trdox | cytosol_0 | 1.17.4.1 | (Ligilactobacillus_salivarius_MAG_01__testmultiplegenomes.RAST.CDS.1126 and Ligilactobacillus_salivarius_MAG_01__testmultiplegenomes.RAST.CDS.1125 and Ligilactobacillus_salivarius_MAG_01__testmultiplegenomes.RAST.CDS.1124) or Ligilactobacillus_salivarius_MAG_01__testmultiplegenomes.RAST.CDS.322 | -
2'-Deoxyinosine-5'-triphosphate pyrophosphohydrolase | H2O + dITP => PPi + 2 H+ + dIMP | cytosol_0 | 3.6.1.-, 3.6.1.19 | Ligilactobacillus_salivarius_MAG_01__testmultiplegenomes.RAST.CDS.1069 | -
2 Deoxyadenosine 5 triphosphate oxydized thioredoxin 2 oxidoreductase | ATP + trdrd => H2O + dATP + trdox | cytosol_0 | 1.17.4.2 | Ligilactobacillus_salivarius_MAG_01__testmultiplegenomes.RAST.CDS.142 | -
2'-Deoxyguanosine 5'-monophosphate phosphohydrolase | H2O + dGMP => Phosphate + Deoxyguanosine | cytosol_0 | 3.1.3.5 | Ligilactobacillus_salivarius_MAG_01__testmultiplegenomes.RAST.CDS.439 | -
ATP:deoxyguanosine 5'-phosphotransferase | ATP + Deoxyguanosine => ADP + H+ + dGMP | cytosol_0 | 2.7.1.113 | (Ligilactobacillus_salivarius_MAG_01__testmultiplegenomes.RAST.CDS.796 or Ligilactobacillus_salivarius_MAG_01__testmultiplegenomes.RAST.CDS.175) and (Ligilactobacillus_salivarius_MAG_01__testmultiplegenomes.RAST.CDS.175 or Ligilactobacillus_salivarius_MAG_01__testmultiplegenomes.RAST.CDS.796) | -
ATP:deoxyadenosine 5'-phosphotransferase | ATP + Deoxyadenosine => ADP + H+ + dAMP | cytosol_0 | 2.7.1.76 | (Ligilactobacillus_salivarius_MAG_01__testmultiplegenomes.RAST.CDS.796 or Ligilactobacillus_salivarius_MAG_01__testmultiplegenomes.RAST.CDS.175) and (Ligilactobacillus_salivarius_MAG_01__testmultiplegenomes.RAST.CDS.796 or Ligilactobacillus_salivarius_MAG_01__testmultiplegenomes.RAST.CDS.175) | -
2'-Deoxyadenosine 5'-monophosphate phosphohydrolase | H2O + dAMP => Phosphate + Deoxyadenosine | cytosol_0 | 3.1.3.5 | Ligilactobacillus_salivarius_MAG_01__testmultiplegenomes.RAST.CDS.439 | -

Genes: Ligilactobacillus_salivarius_MAG_01__testmultiplegenomes.RAST.CDS.1788, Ligilactobacillus_salivarius_MAG_01__testmultiplegenomes.RAST.CDS.874, Ligilactobacillus_salivarius_MAG_01__testmultiplegenomes.RAST.CDS.852, Ligilactobacillus_salivarius_MAG_01__testmultiplegenomes.RAST.CDS.799, Ligilactobacillus_salivarius_MAG_01__testmultiplegenomes.RAST.CDS.1037, Ligilactobacillus_salivarius_MAG_01__testmultiplegenomes.RAST.CDS.1069, Ligilactobacillus_salivarius_MAG_01__testmultiplegenomes.RAST.CDS.562, Ligilactobacillus_salivarius_MAG_01__testmultiplegenomes.RAST.CDS.1696, Ligilactobacillus_salivarius_MAG_01__testmultiplegenomes.RAST.CDS.854, Ligilactobacillus_salivarius_MAG_01__testmultiplegenomes.RAST.CDS.941, Ligilactobacillus_salivarius_MAG_01__testmultiplegenomes.RAST.CDS.239, Ligilactobacillus_salivarius_MAG_01__testmultiplegenomes.RAST.CDS.439, Ligilactobacillus_salivarius_MAG_01__testmultiplegenomes.RAST.CDS.1723, Ligilactobacillus_salivarius_MAG_01__testmultiplegenomes.RAST.CDS.142, Ligilactobacillus_salivarius_MAG_01__testmultiplegenomes.RAST.CDS.796, Ligilactobacillus_salivarius_MAG_01__testmultiplegenomes.RAST.CDS.175, Ligilactobacillus_salivarius_MAG_01__testmultiplegenomes.RAST.CDS.1700, Ligilactobacillus_salivarius_MAG_01__testmultiplegenomes.RAST.CDS.270, Ligilactobacillus_salivarius_MAG_01__testmultiplegenomes.RAST.CDS.828, Ligilactobacillus_salivarius_MAG_01__testmultiplegenomes.RAST.CDS.853, Ligilactobacillus_salivarius_MAG_01__testmultiplegenomes.RAST.CDS.1477, Ligilactobacillus_salivarius_MAG_01__testmultiplegenomes.RAST.CDS.274, Ligilactobacillus_salivarius_MAG_01__testmultiplegenomes.RAST.CDS.1688, Ligilactobacillus_salivarius_MAG_01__testmultiplegenomes.RAST.CDS.267, Ligilactobacillus_salivarius_MAG_01__testmultiplegenomes.RAST.CDS.797, Ligilactobacillus_salivarius_MAG_01__testmultiplegenomes.RAST.CDS.521, Ligilactobacillus_salivarius_MAG_01__testmultiplegenomes.RAST.CDS.266, Ligilactobacillus_salivarius_MAG_01__testmultiplegenomes.RAST.CDS.1124, Ligilactobacillus_salivarius_MAG_01__testmultiplegenomes.RAST.CDS.1125, Ligilactobacillus_salivarius_MAG_01__testmultiplegenomes.RAST.CDS.1126, Ligilactobacillus_salivarius_MAG_01__testmultiplegenomes.RAST.CDS.1692, Ligilactobacillus_salivarius_MAG_01__testmultiplegenomes.RAST.CDS.269, Ligilactobacillus_salivarius_MAG_01__testmultiplegenomes.RAST.CDS.1826, Ligilactobacillus_salivarius_MAG_01__testmultiplegenomes.RAST.CDS.1485, Ligilactobacillus_salivarius_MAG_01__testmultiplegenomes.RAST.CDS.272, Ligilactobacillus_salivarius_MAG_01__testmultiplegenomes.RAST.CDS.273, Ligilactobacillus_salivarius_MAG_01__testmultiplegenomes.RAST.CDS.271, Ligilactobacillus_salivarius_MAG_01__testmultiplegenomes.RAST.CDS.322, Ligilactobacillus_salivarius_MAG_01__testmultiplegenomes.RAST.CDS.798, Ligilactobacillus_salivarius_MAG_01__testmultiplegenomes.RAST.CDS.268

Subsystem: Purine metabolism